A KEGG organism pathway
Organism: Escherichia coli KO11FL (Prokaryotes > Bacteria > Enterobacteria > Escherichia)
The steps and any description are KEGG's general ones. This genome's genes are matched to them by orthology.

[Genes]
  recJ (KO11_08305): ssDNA exonuclease RecJ [K07462; EC 3.1.-.-]
  ssb (KO11_02070): single-stranded DNA-binding protein [K03111]
  recF (KO11_03535): recombination protein F [K03629]
  recO (KO11_09995): DNA repair protein RecO [K03584]
  recR (KO11_21220): recombination protein RecR [K06187]
  recA (KO11_09525): recombinase A [K03553]
  polA (KO11_04315): DNA polymerase I [K02335; EC 2.7.7.7]
  ruvA (KO11_13390): Holliday junction DNA helicase RuvA [K03550]
  ruvB (KO11_13395): Holliday junction DNA helicase RuvB [K03551; EC 5.6.2.4]
  ruvC (KO11_13380): Holliday junction resolvase [K01159; EC 3.1.21.10]
  recG (KO11_04440): ATP-dependent DNA helicase RecG [K03655; EC 5.6.2.4]
  recB (KO11_08705): exonuclease V subunit beta [K03582; EC 3.1.11.5]
  recC (KO11_08695): exonuclease V subunit gamma [K03583; EC 3.1.11.5]
  recD (KO11_08710): exonuclease V subunit alpha [K03581; EC 3.1.11.5]
  dnaE (KO11_00890): DNA polymerase III subunit alpha [K02337; EC 2.7.7.7]
  dnaN (KO11_03540): DNA polymerase III subunit beta [K02338; EC 2.7.7.7]
  dnaX (KO11_21230): DNA polymerase III subunits gamma and tau [K02343; EC 2.7.7.7]
  holA (KO11_20470): DNA polymerase III subunit delta [K02340; EC 2.7.7.7]
  holB (KO11_17225): DNA polymerase III subunit delta' [K02341; EC 2.7.7.7]
  dnaQ (KO11_01020): DNA polymerase III subunit epsilon [K02342; EC 2.7.7.7]
  holE (KO11_13500): DNA polymerase III subunit theta [K02345; EC 2.7.7.7]
  holC (KO11_22935): DNA polymerase III subunit chi [K02339; EC 2.7.7.7]
  holD (KO11_23490): DNA polymerase III subunit psi [K02344; EC 2.7.7.7]
  priA (KO11_02680): primosome assembly protein PriA [K04066; EC 5.6.2.4]
  priB (KO11_22640): primosomal replication protein N [K02686]
  priC (KO11_21245): primosomal replication protein N'' [K04067]
  dnaT (KO11_23450): primosomal protein I [K02317]

This pathway is Homologous recombination - Escherichia coli KO11FL.
KEGG pathway ekf03440
Class: Genetic Information Processing > Replication and repair
